Alanine and Aspartate Metabolism in an organism or community that the file does not name
Subsystem of 145 (SBRG/bigg_models), a genome-scale metabolic model of an organism or community that the file does not name. It holds 10 reactions and 13 genes.

reaction | equation | compartment | EC | gene rule | PMID
ALAR: Alanine racemase | L-Alanine ⇌ D-Alanine | cytosol | 5.1.1.1 | ECs1685 or ECs5035 | -
DAAD: D-Amino acid dehydrogenase | H2O + FAD + D-Alanine → FADH2 + Pyruvate + Ammonium | cytosol | 1.4.99.1 | ECs1684 | -
ALATA_L: L-alanine transaminase | L-Alanine + 2-Oxoglutarate ⇌ L-Glutamate + Pyruvate | cytosol | 2.6.1.2 | ECs3174 or ECs3259 | -
ASPTA: Aspartate transaminase | 2-Oxoglutarate + L-Aspartate ⇌ Oxaloacetate + L-Glutamate | cytosol | 2.6.1.1 | ECs1011 | -
ASNNpp: L-asparaginase | L-Asparagine + H2O → L-Aspartate + Ammonium | periplasm | 3.5.1.1, 3.5.1.38, 3.5.5.4 | ECs3833 | -
VPAMT | L-Alanine + 3-Methyl-2-oxobutanoate → Pyruvate + L-Valine | cytosol | - | ECs4455 | -
ASNN: L-asparaginase | L-Asparagine + H2O → Ammonium + L-Aspartate | cytosol | 3.5.1.1, 3.5.1.38, 3.5.5.4 | ECs2474 or iaaA | -
ASNS1: Asparagine synthase (glutamine-hydrolysing) | L-Glutamine + H2O + L-Aspartate + ATP → AMP + Diphosphate + H+ + L-Asparagine + L-Glutamate | cytosol | 6.3.5.4 | ECs0704 | -
ASNS2: Asparagine synthetase | L-Aspartate + Ammonium + ATP → Diphosphate + AMP + H+ + L-Asparagine | cytosol | 6.3.1.1, 6.3.5.4 | ECs4686 | -
ASPT: L-aspartase | L-Aspartate → Ammonium + Fumarate | cytosol | 4.3.1.1 | ECs5120 | -